One subsystem of Path2Models BMID000000142626, a genome-scale metabolic model of Yersinia enterocolitica subsp. palearctica serotype O:3 (strain DSM 13030 / CIP 106945 / Y11): 26 reactions and 8 genes.
The model assigns no subsystems; reactions are grouped by the KEGG pathway of their KEGG reaction, so a group may be only a fragment of its pathway. Arrows are two-way because the pipeline did not curate directions.

- H(+) + palmitoyl-CoA + FAD ⇌ H(+) + FADH2 + (E)-hexadec-2-enoyl-CoA in the intracellular. Palmitoyl-CoA:oxygen 2-oxidoreductase (EC 1.3.3.6, 1.3.8.7, 1.3.8.8, 1.3.8.9, 1.3.99.-, 1.3.99.13, 1.3.99.3), encoded by fadE.
- H2O + (E)-hexadec-2-enoyl-CoA ⇌ (S)-3-hydroxypalmitoyl-CoA in the intracellular. (S)-3-Hydroxyhexadecanoyl-CoA hydro-lyase (EC 4.2.1.17, 4.2.1.74), encoded by fadJ or fadB.
- H(+) + NADH(2-) + 3-oxopalmitoyl-CoA(4-) ⇌ NAD(+) + (S)-3-hydroxypalmitoyl-CoA in the intracellular. (S)-3-Hydroxyhexadecanoyl-CoA:NAD+ oxidoreductase (EC 1.1.1.211, 1.1.1.35), encoded by fadJ or fadB.
- H(+) + NADH(2-) + acetoacetyl-CoA(4-) ⇌ (S)-3-hydroxybutanoyl-CoA(4-) + NAD(+) in the intracellular. (S)-3-Hydroxybutanoyl-CoA:NAD+ oxidoreductase (EC 1.1.1.157, 1.1.1.211, 1.1.1.35), encoded by fadJ or fadB.
- H2O + crotonoyl-CoA(4-) ⇌ (S)-3-hydroxybutanoyl-CoA(4-) in the intracellular. (S)-3-Hydroxybutanoyl-CoA hydro-lyase (EC 4.2.1.-, 4.2.1.116, 4.2.1.17, 4.2.1.55), encoded by fadJ or fadB.
- (R)-3-hydroxybutanoyl-CoA(4-) ⇌ (S)-3-hydroxybutanoyl-CoA(4-) in the intracellular. (S)-3-Hydroxybutanoyl-CoA 3-epimerase (EC 5.1.2.3), encoded by fadJ or fadB.
- H(+) + NADH(2-) + 3-oxohexanoyl-CoA ⇌ (S)-3-hydroxyhexanoyl-CoA + NAD(+) in the intracellular. (S)-hydroxyhexanoyl-CoA:NAD+ oxidoreductase (EC 1.1.1.211, 1.1.1.35), encoded by fadJ or fadB.
- H2O + trans-hex-2-enoyl-CoA ⇌ (S)-3-hydroxyhexanoyl-CoA in the intracellular. (S)-Hydroxyhexanoyl-CoA hydro-lyase (EC 4.2.1.-, 4.2.1.17, 4.2.1.74), encoded by fadJ or fadB.
- H(+) + NADH(2-) + 3-oxooctanoyl-CoA ⇌ (S)-3-hydroxyoctanoyl-CoA + NAD(+) in the intracellular. (S)-hydroxyoctanoyl-CoA:NAD+ oxidoreductase (EC 1.1.1.211, 1.1.1.35), encoded by fadJ or fadB.
- H2O + trans-oct-2-enoyl-CoA ⇌ (S)-3-hydroxyoctanoyl-CoA in the intracellular. (S)-Hydroxyoctanoyl-CoA hydro-lyase (EC 4.2.1.17, 4.2.1.74), encoded by fadJ or fadB.
- H(+) + NADH(2-) + 3-oxodecanoyl-CoA ⇌ (S)-3-hydroxydecanoyl-CoA + NAD(+) in the intracellular. (S)-hydroxydecanoyl-CoA:NAD+ oxidoreductase (EC 1.1.1.211, 1.1.1.35), encoded by fadJ or fadB.
- H2O + trans-dec-2-enoyl-CoA ⇌ (S)-3-hydroxydecanoyl-CoA in the intracellular. (S)-Hydroxydecanoyl-CoA hydro-lyase (EC 4.2.1.17, 4.2.1.74), encoded by fadJ or fadB.
- H(+) + NADH(2-) + 3-oxolauroyl-CoA ⇌ (S)-3-hydroxylauroyl-CoA + NAD(+) in the intracellular. (S)-3-hydroxydodecanoyl-CoA:NAD+ oxidoreductase (EC 1.1.1.211, 1.1.1.35), encoded by fadJ or fadB.
- H2O + trans-dodec-2-enoyl-CoA(4-) ⇌ (S)-3-hydroxylauroyl-CoA in the intracellular. (S)-3-Hydroxydodecanoyl-CoA hydro-lyase (EC 4.2.1.17, 4.2.1.74), encoded by fadJ or fadB.
- H(+) + NADH(2-) + aldehyde ⇌ NAD(+) + a primary alcohol in the intracellular. primary_alcohol:NAD+ oxidoreductase (EC 1.1.1.1, 1.1.1.71), encoded by adhE or Y11_RS08090.
- H(+) + NADH(2-) + 3-oxotetradecanoyl-CoA ⇌ (S)-3-hydroxytetradecanoyl-CoA + NAD(+) in the intracellular. (S)-3-Hydroxytetradecanoyl-CoA:NAD+ oxidoreductase (EC 1.1.1.211, 1.1.1.35), encoded by fadJ or fadB.
- H2O + trans-tetradec-2-enoyl-CoA ⇌ (S)-3-hydroxytetradecanoyl-CoA in the intracellular. (S)-3-Hydroxytetradecanoyl-CoA hydro-lyase (EC 4.2.1.17, 4.2.1.74), encoded by fadJ or fadB.
- H(+) + myristoyl-CoA(4-) + FAD ⇌ H(+) + FADH2 + trans-tetradec-2-enoyl-CoA in the intracellular. Tetradecanoyl-CoA:(acceptor) 2,3-oxidoreductase (EC 1.3.3.6, 1.3.8.7, 1.3.8.8, 1.3.8.9, 1.3.99.-, 1.3.99.13, 1.3.99.3), encoded by fadE.
- H(+) + lauroyl-CoA(4-) + FAD ⇌ H(+) + FADH2 + trans-dodec-2-enoyl-CoA(4-) in the intracellular. Lauroyl-CoA:(acceptor) 2,3-oxidoreductase (EC 1.3.3.6, 1.3.8.7, 1.3.8.8, 1.3.99.-, 1.3.99.13, 1.3.99.3), encoded by fadE.
- H(+) + FADH2 + trans-dec-2-enoyl-CoA ⇌ H(+) + decanoyl-CoA + FAD in the intracellular. Decanoyl-CoA:(acceptor) 2,3-oxidoreductase (EC 1.3.3.6, 1.3.8.7, 1.3.8.8, 1.3.99.-, 1.3.99.13, 1.3.99.3), encoded by fadE.
- H(+) + octanoyl-CoA(4-) + FAD ⇌ H(+) + FADH2 + trans-oct-2-enoyl-CoA in the intracellular. Octanoyl-CoA:oxygen 2-oxidoreductase (EC 1.3.3.6, 1.3.8.7, 1.3.8.8, 1.3.99.-, 1.3.99.13, 1.3.99.3), encoded by fadE.
- H(+) + FADH2 + trans-hex-2-enoyl-CoA ⇌ H(+) + hexanoyl-CoA + FAD in the intracellular. Hexanoyl-CoA:(acceptor) 2,3-oxidoreductase (EC 1.3.3.6, 1.3.8.1, 1.3.8.7, 1.3.8.8, 1.3.99.-, 1.3.99.13, 1.3.99.2, 1.3.99.3), encoded by fadE.
- H(+) + crotonoyl-CoA(4-) + FADH2 ⇌ H(+) + butanoyl-CoA + FAD in the intracellular. Butanoyl-CoA:oxygen 2-oxidoreductase (EC 1.3.3.6, 1.3.8.1, 1.3.8.7, 1.3.99.-, 1.3.99.2, 1.3.99.3), encoded by fadE.
- ATP + oleate + holo-[acyl-carrier protein] ⇌ diphosphate(3-) + AMP + acyl-[acyl-carrier protein] in the intracellular. Long-chain-fatty-acid:[acyl-carrier-protein] ligase (AMP-forming) (EC 6.2.1.20), encoded by aas.
- diphosphate(3-) + AMP + palmitoyl-CoA ⇌ palmitate + CoA + ATP in the intracellular. Palmitate:CoA ligase (AMP-forming) (EC 6.2.1.12, 6.2.1.3), encoded by fadD or Y11_RS18505.
- trans,cis-Lauro-2,6-dienoyl-CoA ⇌ cis,cis-3,6-Dodecadienoyl-CoA in the intracellular. cis,cis-3,6-Dodecadienoyl-CoA delta3-cis-delta2-trans-isomerase (EC 5.3.3.8), encoded by fadJ or fadB.

Genes: fadE, fadJ, fadB, aas, adhE, Y11_RS08090, fadD, Y11_RS18505

Subsystem: Fatty acid degradation